YL44 (AGStecher/OMM12-Resource): indole-3-acetate biosynthesis II
Organism: Akkermansia muciniphila
10 reactions and 3 genes.

1. Acetamide amidohydrolase, EC 3.5.1.4
   H2O + Acetamide -> NH3 + Acetate  (cytosol)
   Genes: QQR33878_1

2. L-Tryptophan:2-oxoglutarate aminotransferase, EC 2.6.1.1, 2.6.1.57, 2.6.1.27
   2-Oxoglutarate + L-Tryptophan <-> L-Glutamate + Indolepyruvate  (cytosol)
   Genes: QQR33664_1 or QQR33868_1

3. 5-Hydroxy-L-tryptophan:2-oxoglutarate aminotransferase, EC 2.6.1.1, 2.6.1.57, 2.6.1.27
   2-Oxoglutarate + 5-Hydroxy-L-tryptophan <-> L-Glutamate + 5-Hydroxyindolepyruvate  (cytosol)
   Genes: QQR33664_1 or QQR33868_1

4. 2-phenylacetamide amidohydrolase, EC 3.5.1.4
   H2O + H+ + 2-Phenylacetamide -> NH3 + PACT  (cytosol)
   Genes: QQR33878_1

5. Indole-3-acetamide amidohydrolase, EC 3.5.1.4
   H2O + Indole-3-acetamide -> NH3 + Indoleacetate  (cytosol)
   Genes: QQR33878_1

6. 4-Guanidinobutanamide amidohydrolase, EC 3.5.1.4
   H2O + 4-Guanidinobutanamide -> NH3 + 4-Guanidinobutanoate  (cytosol)
   Genes: QQR33878_1

7. AMID5, EC 3.5.1.4
   H2O + Acrylamide -> NH3 + Acrylate  (cytosol)
   Genes: QQR33878_1

8. Acylamide aminohydrolase, EC 3.5.1.4
   H2O + Benzamide -> NH3 + Benzoate  (cytosol)
   Genes: QQR33878_1

9. Monocarboxylic acid amide amidohydrolase, EC 3.5.1.4
   H2O + Monocarboxylic acid amide -> NH3 + Carboxylic acid  (cytosol)
   Genes: QQR33878_1

10. Nicotinamidase, EC 3.5.1.4
   H2O + Nicotinamide -> NH3 + Niacin  (cytosol)
   Genes: QQR33878_1

Genes: QQR33878_1, QQR33664_1, QQR33868_1